AGORA2 Escherichia coli PA28: Butanoate metabolism
Organism: Escherichia coli PA28
8 reactions and 7 genes.

1. (S)-3-Hydroxybutanoyl-coa[c] 3-epimerase (3HBCOAE), EC 5.1.2.3
   (S)-3-hydroxybutanoyl-CoA(4-) <=> (R)-3-hydroxybutanoyl-CoA(4-)  (cytosol)
   Genes: ECPA28_RS02560 or ECPA28_RS10345
   MetaNetX MNXR6494

2. Acetyl-CoA:acetoacetyl-CoA transferase, reversible (ACACCTr), EC 2.8.3.8
   Acetoacetyl-CoA + Acetate <=> Acetoacetate + Acetyl-CoA  (cytosol)
   Genes: ECPA28_RS14390 and ECPA28_RS14390
   MetaNetX MNXR340

3. Acetyl-CoA:butyrate-CoA transferase, reversible (BUTCTr), EC 2.8.3.8
   Acetate + Butanoyl-CoA <=> Acetyl-CoA + Butyrate  (cytosol)
   Genes: ECPA28_RS14390 and ECPA28_RS14390
   MetaNetX MNXR980

4. glutaryl-CoA dehydrogenase (GLUTCOADH2), EC 1.3.8.6
   FAD + glutaryl-CoA(5-) + H+ => crotonoyl-CoA(4-) + CO2 + FADH2  (cytosol)
   MetaNetX MNXR83034

5. acyl-CoA dehydrogenase (butanoyl-CoA) (ACOAD1), EC 1.3.8.1
   crotonoyl-CoA(4-) + H+ + NADH <=> Butanoyl-CoA + NAD+  (cytosol)
   Genes: ECPA28_RS23415
   MetaNetX MNXR410

6. malate decarboxylating oxidoreductase (decarboxylating) (MALDDH), EC 1.1.1.83
   D-Malate + NAD+ => CO2 + NADH + Pyruvate  (cytosol)
   Genes: ECPA28_RS13850 and ECPA28_RS13850
   MetaNetX MNXR3382

7. succinate-semialdehyde dehydrogenase (NAD), reversible (SSALxr), EC 1.2.1.16, 1.2.1.24
   H2O + NAD+ + Succinic semialdehyde <=> 2 H+ + NADH + Succinate  (cytosol)
   Genes: ECPA28_RS15450
   MetaNetX MNXR4909

8. succinate-semialdehyde dehydrogenase (NADP), reversible (SSALyr), EC 1.2.1.16
   H2O + NADP+ + Succinic semialdehyde <=> 2 H+ + NADPH + Succinate  (cytosol)
   Genes: ECPA28_RS08695
   MetaNetX MNXR4910